KBase model GCF_000092985.1: Biotin metabolism
Organism: Nocardiopsis dassonvillei subsp. dassonvillei DSM 43111
4 reactions and 5 genes.
The model file names no subsystems; reactions are grouped by the subsystem or pathway that their identifiers have in BiGG, VMH, KEGG or MetaCyc, so a group may be only a fragment of its pathway.

- NADPH + H+ + d-biotin d-sulfoxide <-> H2O + NADP + BIOT in the cytosol. Biotin sulfoxide reductase, encoded by NDAS_RS25685.
- L-Alanine + H+ + Pimeloyl-CoA -> CoA + CO2 + 8-Amino-7-oxononanoate in the cytosol. 6-Carboxyhexanoyl-CoA:L-alanine C-carboxyhexanoyltransferase (decarboxylating) (EC 2.3.1.47), encoded by NDAS_RS03050.
- S-Adenosyl-L-methionine + 8-Amino-7-oxononanoate <-> 7-8-Diaminononanoate + S-Adenosyl-4-methylthio-2-oxobutanoate in the cytosol. S-Adenosyl-L-methionine:8-amino-7-oxononanoate aminotransferase (EC 2.6.1.62), encoded by NDAS_RS03055 and NDAS_RS15120.
- ATP + CO2 + 7-8-Diaminononanoate -> ADP + Phosphate + 3 H+ + Dethiobiotin in the cytosol. 7,8-Diaminononanoate:carbon-dioxide cyclo-ligase (EC 6.3.3.3), encoded by NDAS_RS03060.

Genes: NDAS_RS03055, NDAS_RS15120, NDAS_RS03060, NDAS_RS25685, NDAS_RS03050